Pathway: Pantothenate and CoA biosynthesis - Shewanella sp. W3-18-1
KEGG pathway shw00770
Organism: Shewanella sp. W3-18-1 (Prokaryotes > Bacteria > other Gammaproteobacteria > Shewanella)
Projected from a reference pathway through KEGG orthologs, so not all of it need apply to this organism.
Class: Metabolism > Metabolism of cofactors and vitamins

## Coenzyme A biosynthesis, pantothenate => CoA (module M00120, complete in this genome)
Step 1: Pantothenate => D-4'-Phosphopantothenate. ATP + Pantothenate <=> ADP + D-4'-Phosphopantothenate (R03018, EC 2.7.1.33). Catalysed by type I pantothenate kinase: Sputw3181_0141.
Step 2: D-4'-Phosphopantothenate => (R)-4'-Phosphopantothenoyl-L-cysteine. CTP + D-4'-Phosphopantothenate + L-Cysteine <=> CMP + Diphosphate + (R)-4'-Phosphopantothenoyl-L-cysteine (R04231, EC 6.3.2.5). Catalysed by phosphopantothenoylcysteine decarboxylase / phosphopantothenate---cysteine ligase: Sputw3181_0337.
Step 3: (R)-4'-Phosphopantothenoyl-L-cysteine => Pantetheine 4'-phosphate. (R)-4'-Phosphopantothenoyl-L-cysteine <=> Pantetheine 4'-phosphate + CO2 (R03269, EC 4.1.1.36). Catalysed by phosphopantothenoylcysteine decarboxylase / phosphopantothenate---cysteine ligase: Sputw3181_0337.
Step 4: Pantetheine 4'-phosphate <=> Dephospho-CoA. ATP + Pantetheine 4'-phosphate <=> Diphosphate + Dephospho-CoA (R03035, EC 2.7.7.3). Catalysed by pantetheine-phosphate adenylyltransferase: Sputw3181_0060.
Step 5: Dephospho-CoA => CoA. ATP + Dephospho-CoA <=> ADP + CoA (R00130, EC 2.7.1.24). Catalysed by dephospho-CoA kinase: Sputw3181_0513.

## Pantothenate biosynthesis, valine/L-aspartate => pantothenate (module M00119, partly present)
Step 1: L-Valine <=> 3-Methyl-2-oxobutanoic acid. L-Valine + 2-Oxoglutarate <=> 3-Methyl-2-oxobutanoic acid + L-Glutamate (R01214, EC 2.6.1.42). Catalysed by branched-chain amino acid aminotransferase: Sputw3181_3790.
Step 2: 3-Methyl-2-oxobutanoic acid => 2-Dehydropantoate. 5,10-Methylenetetrahydrofolate + 3-Methyl-2-oxobutanoic acid + H2O <=> Tetrahydrofolate + 2-Dehydropantoate (R01226, EC 2.1.2.11). Catalysed by 3-methyl-2-oxobutanoate hydroxymethyltransferase: Sputw3181_0811.
Step 3: 2-Dehydropantoate <=> (R)-Pantoate. (R)-Pantoate + NADP+ <=> 2-Dehydropantoate + NADPH + H+ (R02472, EC 1.1.1.169). Catalysed by 2-dehydropantoate 2-reductase: Sputw3181_3357.
Step 4: New starting compound: L-Aspartate => beta-Alanine. L-Aspartate <=> beta-Alanine + CO2 (R00489, EC 4.1.1.11). Catalysed by aspartate 1-decarboxylase: Sputw3181_2632.
Step 5: (R)-Pantoate + beta-Alanine => Pantothenate. ATP + (R)-Pantoate + beta-Alanine <=> AMP + Diphosphate + Pantothenate (R02473, EC 6.3.2.1). Catalysed by pantoate--beta-alanine ligase: Sputw3181_0810.

## Further reactions
  Pantetheine 4'-phosphate <=> Dephospho-CoA. Dephospho-CoA + H2O <=> Pantetheine 4'-phosphate + AMP (R03036, EC 3.6.1.9). Catalysed by nucleoside triphosphate diphosphatase: Sputw3181_1253.
  CoA + Apo-[acyl-carrier protein] => Acyl-carrier protein + Adenosine 3',5'-bisphosphate. CoA + Apo-[acyl-carrier protein] <=> Adenosine 3',5'-bisphosphate + Acyl-carrier protein (R01625, EC 2.7.8.7, 2.7.8.-). Catalysed by holo-[acyl-carrier protein] synthase: Sputw3181_3001; 4'-phosphopantetheinyl transferase: Sputw3181_2775.
  Acyl-carrier protein => Pantetheine 4'-phosphate + Apo-[acyl-carrier protein]. Acyl-carrier protein + H2O <=> Pantetheine 4'-phosphate + Apo-[acyl-carrier protein] (R01623, EC 3.1.4.14). Catalysed by acyl carrier protein phosphodiesterase: Sputw3181_1521.
  Pyruvate => (S)-2-Acetolactate. (S)-2-Acetolactate + CO2 <=> 2 Pyruvate (R00226, EC 2.2.1.6). Catalysed by acetolactate synthase I/II/III large subunit: Sputw3181_1873, Sputw3181_3754; acetolactate synthase I/III small subunit: Sputw3181_1872; acetolactate synthase II small subunit: Sputw3181_3753.
  (S)-2-Acetolactate => (R)-2,3-Dihydroxy-3-methylbutanoate. (R)-2,3-Dihydroxy-3-methylbutanoate + NADP+ <=> (S)-2-Acetolactate + NADPH + H+ (R04439, EC 1.1.1.86). Catalysed by ketol-acid reductoisomerase: Sputw3181_3755.
  (R)-2,3-Dihydroxy-3-methylbutanoate => 3-Methyl-2-oxobutanoic acid. (R)-2,3-Dihydroxy-3-methylbutanoate <=> 3-Methyl-2-oxobutanoic acid + H2O (R04441, EC 4.2.1.9). Catalysed by dihydroxy-acid dehydratase: Sputw3181_3752.
  Pantetheine => Pantetheine 4'-phosphate. ATP + Pantetheine <=> ADP + Pantetheine 4'-phosphate (R02971, EC 2.7.1.33). Catalysed by type I pantothenate kinase: Sputw3181_0141.
  N-((R)-Pantothenoyl)-L-cysteine => (R)-4'-Phosphopantothenoyl-L-cysteine. ATP + N-((R)-Pantothenoyl)-L-cysteine <=> ADP + (R)-4'-Phosphopantothenoyl-L-cysteine (R04391, EC 2.7.1.33). Catalysed by type I pantothenate kinase: Sputw3181_0141.

## Modules complete in this genome
  Valine/isoleucine biosynthesis, pyruvate => valine / 2-oxobutanoate => isoleucine (M00019)
  Coenzyme A biosynthesis, pantothenate => CoA (M00120)
